A KEGG organism pathway
Organism: Streptomyces sp. CCM_MD2014 (Prokaryotes > Bacteria > Actinomycetota > Streptomyces) (part 6 of 9)
Derived from the reference map by orthology, which does not show that the pathway is active here.

Further reactions:
  L-Threonine <=> 2-Oxobutanoate. L-Threonine <=> 2-Oxobutanoate + Ammonia (R00996, EC 4.3.1.19). Catalysed by threonine dehydratase: NI25_14105, NI25_34795.
  (Gal)1 (GlcNAc)2 (S)1 <=> (Gal)1 (GlcNAc)1 (S)1. G13074 + H2O <=> G01391 + N-Acetyl-D-glucosamine (R07809, EC 3.2.1.52). Catalysed by hexosaminidase: NI25_14650, NI25_24045, NI25_24925, NI25_36125.
  (Gal)1 (GlcNAc)2 (S)2 <=> (Gal)1 (GlcNAc)1 (S)1. G13073 + H2O <=> G01391 + N-Acetyl-D-glucosamine 6-sulfate (R07810, EC 3.2.1.52). Catalysed by hexosaminidase: NI25_14650, NI25_24045, NI25_24925, NI25_36125.
  L-Cystathionine <=> L-Cysteine. L-Cystathionine + H2O <=> L-Cysteine + Ammonia + 2-Oxobutanoate (R01001, EC 4.4.1.1). Catalysed by cystathionine gamma-lyase: NI25_19410.
  N-Acetyl-D-mannosamine 6-phosphate <=> N-Acetylneuraminate 9-phosphate. N-Acetylneuraminate 9-phosphate + Orthophosphate <=> N-Acetyl-D-mannosamine 6-phosphate + Phosphoenolpyruvate + H2O (R04435, EC 2.5.1.56). Catalysed by N-acetylneuraminate synthase: NI25_14545.
  D-Glyceraldehyde 3-phosphate <=> (5-Formylfuran-3-yl)methyl phosphate. (5-Formylfuran-3-yl)methyl phosphate + Orthophosphate + 2 H2O <=> 2 D-Glyceraldehyde 3-phosphate (R10935, EC 4.2.3.153). Catalysed by (5-formylfuran-3-yl)methyl phosphate synthase: NI25_06195.
  Very-long-chain acyl-CoA <=> Very-long-chain alpha-carboxyacyl-CoA. ATP + Very-long-chain acyl-CoA + HCO3- <=> ADP + Orthophosphate + Very-long-chain alpha-carboxyacyl-CoA (R13256, EC 6.4.1.-). Catalysed by acetyl-CoA/propionyl-CoA/long-chain acyl-CoA carboxylase, biotin carboxylase, biotin carboxyl carrier protein: NI25_14300, NI25_18935; propionyl-CoA/long-chain acyl-CoA carboxylase carboxyl transferase subunit: NI25_14280; acyl-CoA carboxylase epsilon subunit: NI25_14285.
  Trehalose monomycolate <=> Trehalose dimycolate. 2 Trehalose monomycolate <=> alpha,alpha-Trehalose + Trehalose dimycolate (R13277, EC 2.3.1.122). Catalysed by diacylglycerol O-acyltransferase / trehalose O-mycolyltransferase / mycolyltransferase Ag85: NI25_05335.
  Trehalose monomycolate <=> mAGP. Trehalose monomycolate + AGP <=> alpha,alpha-Trehalose + mAGP (R13278, EC 2.3.1.-). Catalysed by diacylglycerol O-acyltransferase / trehalose O-mycolyltransferase / mycolyltransferase Ag85: NI25_05335.
  Trehalose monomycolate + D-Glucose <=> Glucose monomycolate. Trehalose monomycolate + D-Glucose <=> alpha,alpha-Trehalose + Glucose monomycolate (R13280, EC 2.3.1.-). Catalysed by diacylglycerol O-acyltransferase / trehalose O-mycolyltransferase / mycolyltransferase Ag85: NI25_05335.
  (2R)-3-Sulfolactate <=> 3-Sulfopyruvate. (2R)-3-Sulfolactate + NAD+ <=> 3-Sulfopyruvate + NADH + H+ (R07136, EC 1.1.1.37). Catalysed by malate dehydrogenase: NI25_14820.
  D-Mannonate <=> 2-Dehydro-3-deoxy-D-gluconate. D-Mannonate <=> 2-Dehydro-3-deoxy-D-gluconate + H2O (R05606, EC 4.2.1.8). Catalysed by mannonate dehydratase: NI25_36295.
  3-Oxopropanoate <=> Acetyl-CoA. 3-Oxopropanoate + CoA + NAD+ <=> Acetyl-CoA + CO2 + NADH + H+ (R00705, EC 1.2.1.18, 1.2.1.27). Catalysed by malonate-semialdehyde dehydrogenase (acetylating) / methylmalonate-semialdehyde dehydrogenase: NI25_25295.
  3-Oxopropanoate <=> Acetyl-CoA. 3-Oxopropanoate + CoA + NADP+ <=> Acetyl-CoA + CO2 + NADPH + H+ (R00706, EC 1.2.1.18). Catalysed by malonate-semialdehyde dehydrogenase (acetylating) / methylmalonate-semialdehyde dehydrogenase: NI25_25295.
  Reduced FMN <=> FMN. Reduced FMN + NAD+ <=> FMN + NADH + H+ (R05705, EC 1.5.1.-). Catalysed by flavin reductase ActVB: NI25_26845.
  5-Carboxymethyl-2-hydroxymuconate <=> 5-Carboxy-2-oxohept-3-enedioate (R04379, EC 5.3.3.10). Catalysed by 5-carboxymethyl-2-hydroxymuconate isomerase: NI25_28055.
  (GalNAc)2 (GlcA)1 (S)1 <=> DWA-2. G13043 + H2O <=> DWA-2 + N-Acetylgalactosamine (R07824, EC 3.2.1.35). Catalysed by hyaluronoglucosaminidase: NI25_36120.
  Acetoacetate <=> (R)-3-Hydroxybutanoate. (R)-3-Hydroxybutanoate + NAD+ <=> Acetoacetate + NADH + H+ (R01361, EC 1.1.1.30). Catalysed by 3-hydroxybutyrate dehydrogenase: NI25_27630.
  dTDP-3,4-dioxo-2,6-dideoxy-D-glucose <=> dTDP-4-oxo-2,6-dideoxy-D-allose. dTDP-3,4-dioxo-2,6-dideoxy-D-glucose + NADPH + H+ <=> dTDP-4-oxo-2,6-dideoxy-D-allose + NADP+ (R11051, EC 1.1.1.-). Catalysed by NDP-hexose C3-ketoreductase / dTDP-4-oxo-2-deoxy-alpha-D-pentos-2-ene 2,3-reductase: NI25_08110.
  L-Serine <=> Pyruvate. L-Serine <=> Pyruvate + Ammonia (R00220, EC 4.3.1.17, 4.3.1.19). Catalysed by L-serine dehydratase: NI25_11885; threonine dehydratase: NI25_14105, NI25_34795.
  3-Aminopropanal <=> beta-Alanine. 3-Aminopropanal + NAD+ + H2O <=> beta-Alanine + NADH + H+ (R00904, EC 1.2.1.3). Catalysed by aldehyde dehydrogenase (NAD+): NI25_14340, NI25_17220, NI25_30650, NI25_36745.
  8-Amino-7-(carboxyamino)nonanoate <=> Dethiobiotin. 8-Amino-7-(carboxyamino)nonanoate + ATP <=> Dethiobiotin + ADP + Orthophosphate (R12934, EC 6.3.3.3). Catalysed by dethiobiotin synthetase: NI25_33030.
  D-Glucose 1-phosphate <=> CDP-glucose. CTP + D-Glucose 1-phosphate <=> Diphosphate + CDP-glucose (R00956, EC 2.7.7.33). Catalysed by glucose-1-phosphate cytidylyltransferase: NI25_00695.
  UDP-N-acetyl-alpha-D-glucosamine <=> UDP-N-acetyl-2-amino-2-deoxy-D-glucuronate. UDP-N-acetyl-alpha-D-glucosamine + 2 NAD+ + H2O <=> UDP-N-acetyl-2-amino-2-deoxy-D-glucuronate + 2 NADH + 2 H+ (R00421, EC 1.1.1.136). Catalysed by UDP-N-acetyl-D-glucosamine dehydrogenase: NI25_15055.
  Decaprenol phosphate + UDP-N-acetyl-D-glucosamine <=> GlcNAc-pyrophosphoryldecaprenol. UDP-N-acetyl-D-glucosamine + Decaprenol phosphate <=> UMP + GlcNAc-pyrophosphoryldecaprenol (R12075, EC 2.7.8.35). Catalysed by UDP-GlcNAc:undecaprenyl-phosphate/decaprenyl-phosphate GlcNAc-1-phosphate transferase: NI25_12410.
  1D-myo-Inositol 3-phosphate <=> myo-Inositol. 1D-myo-Inositol 3-phosphate + H2O <=> myo-Inositol + Orthophosphate (R01187, EC 3.1.3.25). Catalysed by myo-inositol-1(or 4)-monophosphatase: NI25_01035, NI25_09925.
  N4-Acetylaminobutanal <=> 4-Acetamidobutanoate. N4-Acetylaminobutanal + NAD+ + H2O <=> 4-Acetamidobutanoate + NADH + H+ (R05050, EC 1.2.1.3). Catalysed by aldehyde dehydrogenase (NAD+): NI25_14340, NI25_17220, NI25_30650, NI25_36745.
  L-Tyrosine <=> 3,4-Dihydroxy-L-phenylalanine. L-Tyrosine + Oxygen <=> 3,4-Dihydroxy-L-phenylalanine + H2O (R00731, EC 1.14.18.1). Catalysed by tyrosinase: NI25_25425.
  2-Oxo-2,3-dihydrofuran-5-acetate <=> 3-Oxoadipate. 2-Oxo-2,3-dihydrofuran-5-acetate + H2O <=> 3-Oxoadipate (R02991, EC 3.1.1.24). Catalysed by 3-oxoadipate enol-lactonase: NI25_24755; 3-oxoadipate enol-lactonase / 4-carboxymuconolactone decarboxylase: NI25_04920, NI25_06330.
  1-Acyl-sn-glycerol 3-phosphate <=> Phosphatidate. Phosphatidate + CoA <=> 1-Acyl-sn-glycerol 3-phosphate + Acyl-CoA (R02241, EC 2.3.1.51). Catalysed by 1-acyl-sn-glycerol-3-phosphate acyltransferase: NI25_28565, NI25_30425, NI25_31340, NI25_33110.
  1,2-Diacyl-sn-glycerol <=> Triacylglycerol. Triacylglycerol + CoA <=> 1,2-Diacyl-sn-glycerol + Acyl-CoA (R02251, EC 2.3.1.20). Catalysed by wax synthase / diacylglycerol O-acyltransferase: NI25_03380, NI25_32800; diacylglycerol O-acyltransferase / trehalose O-mycolyltransferase / mycolyltransferase Ag85: NI25_05335.
  2-Hydroxy-5-methyl-1-naphthoate <=> 2,7-Dihydroxy-5-methyl-1-naphthoate. 2-Hydroxy-5-methyl-1-naphthoate + 2 Reduced ferredoxin + 2 H+ + Oxygen <=> 2,7-Dihydroxy-5-methyl-1-naphthoate + 2 Oxidized ferredoxin + H2O (R10796, EC 1.14.15.31). Catalysed by 2-hydroxy-5-methyl-1-naphthoate 7-hydroxylase: NI25_24330.
  Monodechloroaminopyrrolnitrin <=> Aminopyrrolnitrin. Monodechloroaminopyrrolnitrin + FADH2 + Cl- + Oxygen + H+ <=> Aminopyrrolnitrin + FAD + 2 H2O (R11106, EC 1.14.19.-). Catalysed by tetracycline 7-halogenase / FADH2 O2-dependent halogenase: NI25_18925, NI25_32825.
  cis-4-Hydroxy-D-proline <=> 1-Pyrroline-4-hydroxy-2-carboxylate. cis-4-Hydroxy-D-proline + Acceptor <=> 1-Pyrroline-4-hydroxy-2-carboxylate + Reduced acceptor (R11428, EC 1.5.99.-). Catalysed by D-hydroxyproline dehydrogenase subunit beta: NI25_07970; D-hydroxyproline dehydrogenase subunit alpha: NI25_07960.
  1-Pyrroline-4-hydroxy-2-carboxylate <=> 2,5-Dioxopentanoate. 1-Pyrroline-4-hydroxy-2-carboxylate + H2O <=> 2,5-Dioxopentanoate + Ammonia (R02280, EC 3.5.4.22). Catalysed by 1-pyrroline-4-hydroxy-2-carboxylate deaminase: NI25_07955.
  2,5-Dioxopentanoate <=> 2-Oxoglutarate. 2,5-Dioxopentanoate + NADP+ + H2O <=> 2-Oxoglutarate + NADPH + H+ (R00264, EC 1.2.1.3). Catalysed by aldehyde dehydrogenase (NAD+): NI25_14340, NI25_17220, NI25_30650, NI25_36745.
  delta-Carotene <=> alpha-Carotene (R06962, EC 5.5.1.19). Catalysed by lycopene beta-cyclase: NI25_03610, NI25_35270.
  1,6-Anhydro-N-acetyl-beta-muramate <=> N-Acetylmuramic acid 6-phosphate. ATP + 1,6-Anhydro-N-acetyl-beta-muramate + H2O <=> ADP + N-Acetylmuramic acid 6-phosphate (R12755, EC 2.7.1.170). Catalysed by anhydro-N-acetylmuramic acid kinase: NI25_36085.
  Prephenate <=> 3-(4-Hydroxyphenyl)pyruvate. Prephenate + NAD+ <=> 3-(4-Hydroxyphenyl)pyruvate + CO2 + NADH + H+ (R01728, EC 1.3.1.12). Catalysed by prephenate dehydrogenase: NI25_30415.
  Pectin <=> Pectate. Pectin + n H2O <=> n Methanol + Pectate (R02362, EC 3.1.1.11). Catalysed by pectinesterase: NI25_29805.
  L-Arogenate <=> L-Phenylalanine. L-Arogenate <=> L-Phenylalanine + H2O + CO2 (R00691, EC 4.2.1.51). Catalysed by prephenate dehydratase: NI25_19565.
  N-Acetyl-D-mannosamine <=> N-Acetylneuraminate. N-Acetylneuraminate + Orthophosphate <=> N-Acetyl-D-mannosamine + Phosphoenolpyruvate + H2O (R01804, EC 2.5.1.56). Catalysed by N-acetylneuraminate synthase: NI25_14545.
  L-Glutamate 5-semialdehyde <=> L-Glutamate. L-Glutamate 5-semialdehyde + NADP+ + H2O <=> L-Glutamate + NADPH + H+ (R13148, EC 1.2.1.88). Catalysed by 1-pyrroline-5-carboxylate dehydrogenase: NI25_11615.
  O-Acetyl-L-serine + Hydrogen sulfide <=> L-Cysteine. O-Acetyl-L-serine + Hydrogen sulfide <=> L-Cysteine + Acetate (R00897, EC 2.5.1.47). Catalysed by cysteine synthase: NI25_34035.
  L-Ornithine <=> Putrescine. L-Ornithine <=> Putrescine + CO2 (R00670, EC 4.1.1.17). Catalysed by ornithine decarboxylase: NI25_09205.
  Betaine aldehyde <=> Betaine. Betaine aldehyde + NAD+ + H2O <=> Betaine + NADH + 2 H+ (R02565, EC 1.2.1.8). Catalysed by betaine-aldehyde dehydrogenase: NI25_07720, NI25_10945, NI25_10980, NI25_14815.
  Betaine aldehyde <=> Betaine. Betaine aldehyde + NADP+ + H2O <=> Betaine + NADPH + 2 H+ (R02566, EC 1.2.1.8). Catalysed by betaine-aldehyde dehydrogenase: NI25_07720, NI25_10945, NI25_10980, NI25_14815.
  Hexadecanoic acid <=> Palmitoyl-CoA. ATP + Hexadecanoic acid + CoA <=> AMP + Palmitoyl-CoA + Diphosphate (R01280, EC 6.2.1.3). Catalysed by long-chain-fatty-acid---CoA ligase: NI25_04365, NI25_05645, NI25_16365, NI25_25325, NI25_26255, NI25_28520, NI25_34980.
  Ubiquinone + NADH + H+ => Ubiquinol + NAD+. Ubiquinone + NADH + H+ + 4 H+ <=> Ubiquinol + NAD+ + 4 H+ (R11945, EC 7.1.1.2). Catalysed by NADH-quinone oxidoreductase subunit A: NI25_07105, NI25_15970, NI25_16265; NADH-quinone oxidoreductase subunit B: NI25_15965, NI25_16260; NADH-quinone oxidoreductase subunit C: NI25_16255; NADH-quinone oxidoreductase subunit D: NI25_16250, NI25_17090; NADH-quinone oxidoreductase subunit E: NI25_16245; NADH-quinone oxidoreductase subunit F: NI25_05600, NI25_16240; NADH-quinone oxidoreductase subunit G: NI25_16235; NADH-quinone oxidoreductase subunit H: NI25_07095, NI25_15955, NI25_16230; NADH-quinone oxidoreductase subunit I: NI25_15950, NI25_16225; NADH-quinone oxidoreductase subunit J: NI25_07090, NI25_15945, NI25_16220; NADH-quinone oxidoreductase subunit K: NI25_15940, NI25_16215; NADH-quinone oxidoreductase subunit L: NI25_07080, NI25_15935, NI25_16210; NADH-quinone oxidoreductase subunit M: NI25_07075, NI25_15930, NI25_16205; NADH-quinone oxidoreductase subunit N: NI25_07070, NI25_15925, NI25_16200; NAD(P)H-quinone oxidoreductase subunit 4L: NI25_07085.
  D-Ribose 5-phosphate <=> 5-Phospho-alpha-D-ribose 1-diphosphate. ATP + D-Ribose 5-phosphate <=> AMP + 5-Phospho-alpha-D-ribose 1-diphosphate (R01049, EC 2.7.6.1). Catalysed by ribose-phosphate pyrophosphokinase: NI25_02565, NI25_23175.
  D-Ribose 5-phosphate + D-Glyceraldehyde 3-phosphate + L-Glutamine <=> Pyridoxal phosphate. D-Ribose 5-phosphate + D-Glyceraldehyde 3-phosphate + L-Glutamine <=> Pyridoxal phosphate + L-Glutamate + 3 H2O + Orthophosphate (R10089, EC 4.3.3.6). Catalysed by pyridoxal 5'-phosphate synthase pdxS subunit: NI25_31600; pyridoxal 5'-phosphate synthase pdxT subunit: NI25_31605.
  2-Oxoadipate <=> Glutaryl-CoA. 2-Oxoadipate + CoA + NAD+ <=> Glutaryl-CoA + CO2 + NADH + H+ (R01933, EC 1.2.1.-). Catalysed by dihydrolipoyl dehydrogenase: NI25_28270.
  Cadaverine <=> N-Hydroxycadaverine. Cadaverine + FADH2 + Oxygen <=> N-Hydroxycadaverine + FAD + H2O (R13598, EC 1.14.13.-). Catalysed by putrescine/cadaverine/1,3-diaminopropane N-hydroxylase: NI25_24940, NI25_29085.
  N-Hydroxycadaverine <=> N1-Hydroxy-N1-succinylcadaverine. N-Hydroxycadaverine + Succinyl-CoA <=> N1-Hydroxy-N1-succinylcadaverine + CoA (R13599, EC 2.3.1.-). Catalysed by hydroxycadaverine acyltransferase: NI25_24935.
  Malonyl-[acyl-carrier protein] + Hexadecanoyl-[acp] <=> 3-Oxostearoyl-[acp]. Hexadecanoyl-[acp] + Malonyl-[acyl-carrier protein] <=> 3-Oxostearoyl-[acp] + Acyl-carrier protein + CO2 (R07762, EC 2.3.1.179). Catalysed by 3-oxoacyl-[acyl-carrier-protein] synthase II: NI25_01295, NI25_27140.
  3-Oxostearoyl-[acp] <=> (3R)-3-Hydroxyoctadecanoyl-[acyl-carrier protein]. 3-Oxostearoyl-[acp] + NADPH + H+ <=> (3R)-3-Hydroxyoctadecanoyl-[acyl-carrier protein] + NADP+ (R07763, EC 1.1.1.100). Catalysed by 3-oxoacyl-[acyl-carrier protein] reductase: NI25_08145, NI25_12985, NI25_15500, fabG, NI25_30050, NI25_30135, NI25_32465.
  Octanoic acid <=> [Lipoyl-carrier protein E2]-N6-octanoyl-L-lysine. ATP + Octanoic acid + Lipoyl-carrier protein E2 <=> [Lipoyl-carrier protein E2]-N6-octanoyl-L-lysine + AMP + Diphosphate (R12429, EC 6.3.1.20). Catalysed by lipoate---protein ligase: NI25_06210.
  Retinol <=> Retinal. Retinol + NAD+ <=> Retinal + NADH + H+ (R02124, EC 1.1.1.1). Catalysed by S-(hydroxymethyl)glutathione dehydrogenase / alcohol dehydrogenase: NI25_30655; alcohol dehydrogenase, propanol-preferring: NI25_03665, NI25_35120.
  CoA <=> Acyl-carrier protein. CoA + Apo-[acyl-carrier protein] <=> Adenosine 3',5'-bisphosphate + Acyl-carrier protein (R01625, EC 2.7.8.7, 2.7.8.-). Catalysed by holo-[acyl-carrier protein] synthase: NI25_15225; enterobactin synthetase component D / holo-[acyl-carrier protein] synthase: NI25_05015; 4'-phosphopantetheinyl transferase: NI25_03865, NI25_09815.
  Acyl-carrier protein <=> Pantetheine 4'-phosphate. Acyl-carrier protein + H2O <=> Pantetheine 4'-phosphate + Apo-[acyl-carrier protein] (R01623, EC 3.1.4.14). Catalysed by [acyl-carrier-protein] phosphodiesterase: NI25_05020.
  Hexadecanoyl-[acp] <=> Hexadecenoyl-[acyl-carrier protein]. Hexadecanoyl-[acp] + 2 Reduced ferredoxin + Oxygen + 2 H+ <=> Hexadecenoyl-[acyl-carrier protein] + 2 Oxidized ferredoxin + 2 H2O (R08161, EC 1.14.19.2). Catalysed by acyl-[acyl-carrier protein] desaturase: NI25_04825, NI25_11230.
  Acetoacetyl-CoA <=> Acetoacetate. Succinyl-CoA + Acetoacetate <=> Succinate + Acetoacetyl-CoA (R00410, EC 2.8.3.5). Catalysed by 3-oxoacid CoA-transferase subunit A: NI25_04890; 3-oxoacid CoA-transferase subunit B: NI25_04895.
  Acetoacetyl-CoA <=> Acetoacetate. ATP + Acetoacetate + CoA <=> AMP + Diphosphate + Acetoacetyl-CoA (R01357, EC 6.2.1.16). Catalysed by acetoacetyl-CoA synthetase: NI25_32225.
  Acetoacetyl-CoA <=> (S)-3-Hydroxybutanoyl-CoA. (S)-3-Hydroxybutanoyl-CoA + NADP+ <=> Acetoacetyl-CoA + NADPH + H+ (R01976, EC 1.1.1.157). Catalysed by 3-hydroxybutyryl-CoA dehydrogenase: NI25_06025, NI25_12310, NI25_18800, NI25_31220.
  (S)-3-Hydroxybutanoyl-CoA <=> (R)-3-Hydroxybutanoyl-CoA (R03276, EC 5.1.2.3). Catalysed by 3-hydroxyacyl-CoA dehydrogenase / enoyl-CoA hydratase / 3-hydroxybutyryl-CoA epimerase: NI25_04755.
  Butanoyl-CoA <=> Crotonoyl-CoA. Butanoyl-CoA + NADP+ <=> Crotonoyl-CoA + NADPH + H+ (R09738, EC 1.3.1.86). Catalysed by crotonyl-CoA reductase: NI25_06035.
  3-Oxopropanoate <=> beta-Alanine. beta-Alanine + 2-Oxoglutarate <=> 3-Oxopropanoate + L-Glutamate (R00908, EC 2.6.1.19, 2.6.1.55). Catalysed by 4-aminobutyrate aminotransferase: NI25_06260, NI25_34165; 4-aminobutyrate aminotransferase / (S)-3-amino-2-methylpropionate transaminase / 5-aminovalerate transaminase: NI25_10895; taurine---2-oxoglutarate transaminase: NI25_17760.
  Propanoyl-CoA <=> Propanoyl phosphate. Propanoyl-CoA + Orthophosphate <=> Propanoyl phosphate + CoA (R00921, EC 2.3.1.8). Catalysed by phosphate acetyltransferase: NI25_12130.
  Methylmalonate <=> (R)-Methylmalonyl-CoA. Methylmalonate + CoA + ATP <=> (R)-Methylmalonyl-CoA + AMP + Diphosphate (R03383, EC 6.2.1.-). Catalysed by malonyl-CoA/methylmalonyl-CoA synthetase: NI25_26805.
  Propanoyl-CoA <=> 2-Methylacetoacetyl-CoA. Propanoyl-CoA + Acetyl-CoA <=> CoA + 2-Methylacetoacetyl-CoA (R00927, EC 2.3.1.16). Catalysed by acetyl-CoA acyltransferase: NI25_09245.
  Propanoyl-CoA <=> Enzyme N6-(S-propyldihydrolipoyl)lysine. Propanoyl-CoA + Enzyme N6-(dihydrolipoyl)lysine <=> CoA + Enzyme N6-(S-propyldihydrolipoyl)lysine (R10998, EC 2.3.1.168). Catalysed by 2-oxoisovalerate dehydrogenase E2 component (dihydrolipoyl transacylase): NI25_18700, NI25_18775.
  2,5-Dichloro-4-oxohex-2-enedioate <=> 2,5-Dichloro-carboxymethylenebut-2-en-4-olide. 2,5-Dichloro-carboxymethylenebut-2-en-4-olide + H2O <=> 2,5-Dichloro-4-oxohex-2-enedioate (R06835, EC 3.1.1.45). Catalysed by carboxymethylenebutenolidase: NI25_35105.
  L-Glutamate <=> L-Glutamine. L-Glutamine + H2O <=> L-Glutamate + Ammonia (R00256, EC 3.5.1.2, 6.3.5.5). Catalysed by glutaminase: NI25_34285; carbamoyl-phosphate synthase large subunit: carB; carbamoyl-phosphate synthase small subunit: NI25_31790; phosphoribosylformylglycinamidine synthase subunit PurQ / glutaminase: NI25_20115.
  L-Glutamate <=> D-Glutamate (R00260, EC 5.1.1.3). Catalysed by glutamate racemase: NI25_34080.
  2-Oxoglutarate <=> L-Glutamate. 2 L-Glutamate + NADP+ <=> L-Glutamine + 2-Oxoglutarate + NADPH + H+ (R00114, EC 1.4.1.13). Catalysed by glutamate synthase (NADPH) large chain: NI25_29035; glutamate synthase (NADPH) small chain: gltD.
  L-Glutamate <=> (S)-1-Pyrroline-5-carboxylate. (S)-1-Pyrroline-5-carboxylate + NAD+ + 2 H2O <=> L-Glutamate + NADH + H+ (R00707, EC 1.2.1.88). Catalysed by 1-pyrroline-5-carboxylate dehydrogenase: NI25_11615.
  2-Oxoglutarate <=> L-Glutamate. L-Glutamate + NAD+ + H2O <=> 2-Oxoglutarate + Ammonia + NADH + H+ (R00243, EC 1.4.1.2). Catalysed by glutamate dehydrogenase: NI25_23800.
  Glycine + 2-Oxoglutarate <=> Glyoxylate + L-Glutamate. Glycine + H2O + Oxygen <=> Glyoxylate + Ammonia + Hydrogen peroxide (R00366, EC 1.4.3.3). Catalysed by D-amino-acid oxidase: NI25_04725.
  Glyoxylate <=> 2-Hydroxy-3-oxopropanoate. 2 Glyoxylate <=> 2-Hydroxy-3-oxopropanoate + CO2 (R00013, EC 4.1.1.47). Catalysed by tartronate-semialdehyde synthase: NI25_08340.
  (4R)-4-Hydroxy-2-oxoglutarate <=> L-erythro-4-Hydroxyglutamate. L-erythro-4-Hydroxyglutamate + 2-Oxoglutarate <=> (4R)-4-Hydroxy-2-oxoglutarate + L-Glutamate (R05052, EC 2.6.1.1). Catalysed by aspartate aminotransferase: NI25_15810.
  L-erythro-4-Hydroxyglutamate <=> L-1-Pyrroline-3-hydroxy-5-carboxylate. L-1-Pyrroline-3-hydroxy-5-carboxylate + NAD+ + 2 H2O <=> L-erythro-4-Hydroxyglutamate + NADH + H+ (R04444, EC 1.2.1.88). Catalysed by 1-pyrroline-5-carboxylate dehydrogenase: NI25_11615.
  L-erythro-4-Hydroxyglutamate <=> L-1-Pyrroline-3-hydroxy-5-carboxylate. L-1-Pyrroline-3-hydroxy-5-carboxylate + NADP+ + 2 H2O <=> L-erythro-4-Hydroxyglutamate + NADPH + H+ (R04445, EC 1.2.1.88). Catalysed by 1-pyrroline-5-carboxylate dehydrogenase: NI25_11615.
  L-erythro-4-Hydroxyglutamate <=> L-4-Hydroxyglutamate semialdehyde. L-erythro-4-Hydroxyglutamate + NADH + H+ <=> L-4-Hydroxyglutamate semialdehyde + NAD+ + H2O (R05051, EC 1.2.1.88). Catalysed by 1-pyrroline-5-carboxylate dehydrogenase: NI25_11615.
  Glyoxylate <=> Glycolate. Glycolate + Acceptor <=> Glyoxylate + Reduced acceptor (R00476, EC 1.1.99.14). Catalysed by glycolate dehydrogenase FAD-linked subunit: NI25_24135.
  Hydroxypyruvate <=> 2-Hydroxy-3-oxopropanoate (R01394, EC 5.3.1.22). Catalysed by hydroxypyruvate isomerase: NI25_08315.
  Glycine <=> L-2-Amino-3-oxobutanoic acid. Acetyl-CoA + Glycine <=> CoA + L-2-Amino-3-oxobutanoic acid (R00371, EC 2.3.1.29). Catalysed by glycine C-acetyltransferase: NI25_04475.
  Glycine <=> L-Threonine. L-Threonine <=> Glycine + Acetaldehyde (R00751, EC 4.1.2.48). Catalysed by threonine aldolase: NI25_33750.
  L-Threonine <=> L-2-Amino-3-oxobutanoic acid. L-Threonine + NAD+ <=> L-2-Amino-3-oxobutanoic acid + NADH + H+ (R01465, EC 1.1.1.103). Catalysed by threonine 3-dehydrogenase: tdh (NI25_04480).
  (S)-Lactate <=> Acetate. (S)-Lactate + Oxygen <=> Acetate + CO2 + H2O (R00319, EC 1.13.12.4). Catalysed by lactate 2-monooxygenase: NI25_02475.
  Acetate <=> Acetyl adenylate. ATP + Acetate <=> Diphosphate + Acetyl adenylate (R00316, EC 6.2.1.1). Catalysed by acetyl-CoA synthetase: NI25_08355, NI25_17425.
  Acetyl adenylate <=> Acetyl-CoA. Acetyl adenylate + CoA <=> AMP + Acetyl-CoA (R00236, EC 6.2.1.1). Catalysed by acetyl-CoA synthetase: NI25_08355, NI25_17425.
  Acetaldehyde <=> Acetate. Acetaldehyde + NAD+ + H2O <=> Acetate + NADH + H+ (R00710, EC 1.2.1.3). Catalysed by aldehyde dehydrogenase (NAD+): NI25_14340, NI25_17220, NI25_30650, NI25_36745.
  Acetaldehyde <=> Acetate. Acetaldehyde + NADP+ + H2O <=> Acetate + NADPH + H+ (R00711, EC 1.2.1.-). Catalysed by aldehyde dehydrogenase: NI25_33335.
  Acetyl phosphate <=> Acetate. Acetyl phosphate + H2O <=> Acetate + Orthophosphate (R00317, EC 3.6.1.7). Catalysed by acylphosphatase: NI25_11270.
  Pyruvate <=> Acetyl-CoA. Acetyl-CoA + Formate <=> CoA + Pyruvate (R00212, EC 2.3.1.54). Catalysed by formate C-acetyltransferase: NI25_03705.
  Pyruvate <=> (R)-Lactate. (R)-Lactate + NAD+ <=> Pyruvate + NADH + H+ (R00704, EC 1.1.1.28). Catalysed by D-lactate dehydrogenase: NI25_28585.
  Pyruvate <=> L-Cysteine. L-Cysteine + H2O <=> Hydrogen sulfide + Pyruvate + Ammonia (R00782, EC 4.4.1.1, 4.4.1.13). Catalysed by cystathionine gamma-lyase: NI25_19410; cysteine-S-conjugate beta-lyase: NI25_02300.
  L-Cystine <=> Thiocysteine. L-Cystine + H2O <=> Pyruvate + Ammonia + Thiocysteine (R02408, EC 4.4.1.1, 4.4.1.13). Catalysed by cystathionine gamma-lyase: NI25_19410; cysteine-S-conjugate beta-lyase: NI25_02300.
  L-Cysteate <=> 3-Sulfopyruvate. L-Cysteate + 2-Oxoglutarate <=> 3-Sulfopyruvate + L-Glutamate (R02433, EC 2.6.1.1). Catalysed by aspartate aminotransferase: NI25_15810.
  D-Alanine <=> D-Alanyl-D-alanine. ATP + 2 D-Alanine <=> ADP + Orthophosphate + D-Alanyl-D-alanine (R01150, EC 6.3.2.4). Catalysed by D-alanine-D-alanine ligase: NI25_11390.
  Pyruvate <=> Mercaptopyruvate. Mercaptopyruvate + Thioredoxin <=> Hydrogen sulfide + Pyruvate + Thioredoxin disulfide (R03105, EC 2.8.1.2). Catalysed by thiosulfate/3-mercaptopyruvate sulfurtransferase: NI25_09955, NI25_21200.
  Pyruvate <=> Acetate. Pyruvate + Ubiquinone + H2O <=> Acetate + Ubiquinol + CO2 (R03145, EC 1.2.5.1). Catalysed by pyruvate dehydrogenase (quinone): NI25_08600, NI25_35385.
  3-Sulfinylpyruvate <=> 3-Sulfino-L-alanine. 3-Sulfino-L-alanine + 2-Oxoglutarate <=> 3-Sulfinylpyruvate + L-Glutamate (R02619, EC 2.6.1.1). Catalysed by aspartate aminotransferase: NI25_15810.
  L-Cysteine + [Enzyme]-cysteine <=> [Enzyme]-S-sulfanylcysteine. [Enzyme]-cysteine + L-Cysteine <=> [Enzyme]-S-sulfanylcysteine + L-Alanine (R07460, EC 2.8.1.7). Catalysed by cysteine desulfurase: NI25_11790, NI25_28390.
  3-Sulfino-L-alanine <=> Hypotaurine. 3-Sulfino-L-alanine <=> Hypotaurine + CO2 (R02466, EC 4.1.1.15). Catalysed by glutamate decarboxylase: NI25_17200.
  Taurine <=> L-Cysteate. L-Cysteate <=> Taurine + CO2 (R01682, EC 4.1.1.15). Catalysed by glutamate decarboxylase: NI25_17200.
  Taurine <=> Sulfoacetaldehyde. Taurine + 2-Oxoglutarate <=> Sulfoacetaldehyde + L-Glutamate (R01684, EC 2.6.1.55). Catalysed by taurine---2-oxoglutarate transaminase: NI25_17760.
  Mercaptopyruvate <=> L-Cysteine. L-Cysteine + 2-Oxoglutarate <=> Mercaptopyruvate + Glutamate (R00896, EC 2.6.1.1). Catalysed by aspartate aminotransferase: NI25_15810.
  Phosphoenolpyruvate <=> Pyruvate. Nucleoside triphosphate + Pyruvate <=> NDP + Phosphoenolpyruvate (R02320, EC 2.7.1.40). Catalysed by pyruvate kinase: NI25_12140, NI25_29095.
  Phosphoenolpyruvate <=> Enolpyruvoyl-2-diphospho-5'-guanosine. Phosphoenolpyruvate + GTP <=> Enolpyruvoyl-2-diphospho-5'-guanosine + Diphosphate (R12646, EC 2.7.7.105). Catalysed by 2-phospho-L-lactate/phosphoenolpyruvate guanylyltransferase: NI25_11405.
  Enolpyruvoyl-2-diphospho-5'-guanosine <=> Dehydro coenzyme F420-0. Enolpyruvoyl-2-diphospho-5'-guanosine + 7,8-Didemethyl-8-hydroxy-5-deazariboflavin <=> GMP + Dehydro coenzyme F420-0 (R12648, EC 2.7.8.28). Catalysed by LPPG:FO 2-phospho-L-lactate transferase: NI25_23610.
  Dehydro coenzyme F420-0 <=> Coenzyme F420-0. Coenzyme F420-0 + FMN <=> Dehydro coenzyme F420-0 + Reduced FMN (R12720, EC 1.3.8.17). Catalysed by dehydro coenzyme F420 reductase / coenzyme F420-0:L-glutamate ligase / coenzyme F420-1:gamma-L-glutamate ligase: NI25_23605.
  Oxaloacetate <=> L-Aspartate. L-Aspartate + H2O + Oxygen <=> Oxaloacetate + Ammonia + Hydrogen peroxide (R00357, EC 1.4.3.16). Catalysed by L-aspartate oxidase: NI25_17040.
  2-Oxoglutarate <=> Succinyl-CoA. 2-Oxoglutarate + CoA + NAD+ <=> Succinyl-CoA + CO2 + NADH + H+ (R08549, EC 1.2.1.105). Catalysed by dihydrolipoyl dehydrogenase: NI25_28270; multifunctional 2-oxoglutarate metabolism enzyme: kgd.
  D-Glutamate <=> D-Glutamine. D-Glutamine + H2O <=> D-Glutamate + Ammonia (R01579, EC 3.5.1.2). Catalysed by glutaminase: NI25_34285; phosphoribosylformylglycinamidine synthase subunit PurQ / glutaminase: NI25_20115.
  (3S)-Citramalyl-CoA <=> (S)-2-Methylmalate. Succinyl-CoA + (S)-2-Methylmalate <=> Succinate + (3S)-Citramalyl-CoA (R03154, EC 2.8.3.22). Catalysed by itaconate CoA-transferase: NI25_23140.
  trans,trans-Farnesyl diphosphate <=> (1E,4S,5E,7R)-Germacra-1(10),5-dien-11-ol. trans,trans-Farnesyl diphosphate + H2O <=> (1E,4S,5E,7R)-Germacra-1(10),5-dien-11-ol + Diphosphate (R07647, EC 4.2.3.22). Catalysed by germacradienol/geosmin synthase: NI25_09000.
  5'-Methylthioadenosine <=> 5'-S-Methyl-5'-thioinosine. 5'-Methylthioadenosine + H2O <=> 5'-S-Methyl-5'-thioinosine + Ammonia (R09660, EC 3.5.4.31). Catalysed by 5-methylthioadenosine/S-adenosylhomocysteine deaminase: NI25_29250.
  2-Methylpropanoyl-CoA <=> 2-Methylprop-2-enoyl-CoA. 2-Methylpropanoyl-CoA + Acceptor <=> 2-Methylprop-2-enoyl-CoA + Reduced acceptor (R02661, EC 1.3.8.5, 1.3.8.7). Catalysed by acyl-CoA dehydrogenase: NI25_09480, NI25_30735; short-chain 2-methylacyl-CoA dehydrogenase: NI25_24960.
  2-Methylprop-2-enoyl-CoA <=> (S)-3-Hydroxyisobutyryl-CoA. 2-Methylprop-2-enoyl-CoA + H2O <=> (S)-3-Hydroxyisobutyryl-CoA (R04224, EC 4.2.1.17). Catalysed by enoyl-CoA hydratase: NI25_11930; 3-hydroxyacyl-CoA dehydrogenase / enoyl-CoA hydratase / 3-hydroxybutyryl-CoA epimerase: NI25_04755.
  (S)-3-Hydroxyisobutyrate <=> (S)-Methylmalonate semialdehyde. (S)-3-Hydroxyisobutyrate + NAD+ <=> (S)-Methylmalonate semialdehyde + NADH + H+ (R05066, EC 1.1.1.31). Catalysed by 3-hydroxyisobutyrate dehydrogenase: NI25_03125.
  (S)-Methylmalonate semialdehyde <=> Propanoyl-CoA. (S)-Methylmalonate semialdehyde + CoA + NAD+ <=> Propanoyl-CoA + CO2 + NADH + H+ (R00935, EC 1.2.1.27). Catalysed by malonate-semialdehyde dehydrogenase (acetylating) / methylmalonate-semialdehyde dehydrogenase: NI25_25295.
  (S)-Methylmalonate semialdehyde <=> Methylmalonate. (S)-Methylmalonate semialdehyde + NAD+ + H2O <=> Methylmalonate + NADH + H+ (R03869, EC 1.2.1.3). Catalysed by aldehyde dehydrogenase (NAD+): NI25_14340, NI25_17220, NI25_30650, NI25_36745.
  (S)-Methylmalonate semialdehyde <=> L-3-Aminoisobutanoate. L-3-Aminoisobutanoate + 2-Oxoglutarate <=> (S)-Methylmalonate semialdehyde + L-Glutamate (R04188, EC 2.6.1.22). Catalysed by 4-aminobutyrate aminotransferase / (S)-3-amino-2-methylpropionate transaminase / 5-aminovalerate transaminase: NI25_10895.
  2-Methylpropanoyl-CoA <=> [Dihydrolipoyllysine-residue (2-methylpropanoyl)transferase] S-(2-methylpropanoyl)dihydrolipoyllysine. 2-Methylpropanoyl-CoA + Enzyme N6-(dihydrolipoyl)lysine <=> CoA + [Dihydrolipoyllysine-residue (2-methylpropanoyl)transferase] S-(2-methylpropanoyl)dihydrolipoyllysine (R02662, EC 2.3.1.168). Catalysed by 2-oxoisovalerate dehydrogenase E2 component (dihydrolipoyl transacylase): NI25_18700, NI25_18775.
  Phenylpyruvate <=> 2-Hydroxyphenylacetate. Phenylpyruvate + Oxygen <=> 2-Hydroxyphenylacetate + CO2 (R01372, EC 1.13.11.27). Catalysed by 4-hydroxyphenylpyruvate dioxygenase: NI25_24125.
  2-Phenylacetamide <=> Phenylacetic acid. 2-Phenylacetamide + H2O <=> Phenylacetic acid + Ammonia (R02540, EC 3.5.1.4). Catalysed by amidase: NI25_03360, NI25_06310, NI25_36110, NI25_36415.
  Maleylpyruvate <=> 3-Fumarylpyruvate (R03868, EC 5.2.1.4). Catalysed by maleylpyruvate isomerase: NI25_29375.
  L-Phenylalanine <=> 2-Phenylacetamide. L-Phenylalanine + Oxygen <=> 2-Phenylacetamide + CO2 (R00698, EC 1.11.1.21). Catalysed by catalase-peroxidase: NI25_01350.
  L-Phenylalanine <=> L-Tyrosine. Tetrahydrobiopterin + L-Phenylalanine + Oxygen <=> Dihydrobiopterin + L-Tyrosine + H2O (R01795, EC 1.14.16.1). Catalysed by phenylalanine-4-hydroxylase: NI25_00525.
  L-Tyrosine + 3,4-Dihydroxy-L-phenylalanine <=> Dopaquinone. 3,4-Dihydroxy-L-phenylalanine + L-Tyrosine + Oxygen <=> Dopaquinone + 3,4-Dihydroxy-L-phenylalanine + H2O (R02078, EC 1.14.18.1). Catalysed by tyrosinase: NI25_25425.
  Mandelonitrile <=> Prunasin. Prunasin + H2O <=> Mandelonitrile + D-Glucose (R02558, EC 3.2.1.21). Catalysed by beta-glucosidase: NI25_00980, NI25_05390, NI25_10855; beta-glucosidase: NI25_05355, NI25_24860, NI25_26380, NI25_33885, NI25_35965.

The pathway described above: Metabolic pathways - Streptomyces sp. CCM_MD2014
KEGG pathway strd01100
